EMBL GEMs Staphylococcus capitis subsp capitis AYP1020: Purine metabolism
Organism: Staphylococcus capitis subsp capitis AYP1020
3 reactions and 3 genes.
The model file names no subsystems; reactions are grouped by the subsystem or pathway that their identifiers have in BiGG, VMH, KEGG or MetaCyc, so a group may be only a fragment of its pathway.

1. Deoxyadenosine kinase (DADNK), EC 2.7.1.76
   ATP + Deoxyadenosine → ADP + DAMP + H+  (cytosol)
   Genes: WP_002433233.1

2. Deoxyguanosine kinase (DGNSK), EC 2.7.1.113, 2.7.1.145, 2.7.1.74
   ATP + Deoxyguanosine → ADP + DGMP + H+  (cytosol)
   Genes: WP_030059909.1

3. Nucleoside diphosphate kinase  ATPIDP (NDPK9), EC 2.7.4.6
   ATP + IDP → ADP + ITP  (cytosol)
   Genes: WP_023350242.1